One subsystem of Path2Models BMID000000140412, a genome-scale metabolic model of Escherichia coli O7:K1 (strain IAI39 / ExPEC): 4 reactions and 1 gene.
The model assigns no subsystems; reactions are grouped by the KEGG pathway of their KEGG reaction, so a group may be only a fragment of its pathway. Arrows are two-way because the pipeline did not curate directions.

1. Plasmanylcholine 2-acylhydrolase, EC 3.1.1.4
   1-alkyl-sn-glycero-3-phosphocholine + fatty acid anion <-> 2-acyl-1-alkyl-sn-glycero-3-phosphocholine + H2O  (intracellular)
   Genes: ECIAI39_3188
   KEGG R07387

2. Acyl-CoA:1-alkyl-sn-glycero-3-phosphocholine O-acyltransferase, EC 2.3.1.23, 2.3.1.63
   1-alkyl-sn-glycero-3-phosphocholine + acyl-CoA <-> CoA + 2-acyl-1-alkyl-sn-glycero-3-phosphocholine  (intracellular)
   Genes: ECIAI39_3188
   KEGG R03438

3. Plasmenylethanolamine 2-acylhydrolase, EC 3.1.1.4
   1-(alk-1-enyl)-sn-glycero-3-phosphoethanolamine + fatty acid anion <-> 1-(alk-1-enyl)-2-acyl-sn-glycero-3-phosphoethanolamine + H2O  (intracellular)
   Genes: ECIAI39_3188
   KEGG R07379

4. Acyl-CoA:1-alkenylglycerophosphoethanolamine O-acyltransferase, EC 2.3.1.121
   CoA + 1-(alk-1-enyl)-2-acyl-sn-glycero-3-phosphoethanolamine <-> acyl-CoA + 1-(alk-1-enyl)-sn-glycero-3-phosphoethanolamine  (intracellular)
   Genes: ECIAI39_3188
   KEGG R04413

Subsystem: Ether lipid metabolism